A KEGG organism pathway
Organism: Sulfitobacter sp. PM12 (Prokaryotes > Bacteria > Alphaproteobacteria > Sulfitobacter)
Derived from the reference map by orthology, which does not show that the pathway is active here.
Only part of this genome's gene assignments is listed here. (part 2 of 2)

## Further reactions
O-Phospho-L-serine <=> N-[(2S)-2-Amino-2-carboxyethyl]-L-glutamate. O-Phospho-L-serine + L-Glutamate <=> N-[(2S)-2-Amino-2-carboxyethyl]-L-glutamate + Orthophosphate (R11705, EC 2.5.1.140). Catalysed by N-(2-amino-2-carboxyethyl)-L-glutamate synthase: sbnA (AADW22_17990).
3-Methyl-2-oxobutanoic acid <=> 2-Dehydropantoate. 5,10-Methylenetetrahydrofolate + 3-Methyl-2-oxobutanoic acid + H2O <=> Tetrahydrofolate + 2-Dehydropantoate (R01226, EC 2.1.2.11). Catalysed by 3-methyl-2-oxobutanoate hydroxymethyltransferase: panB (AADW22_07030).
(R)-Pantoate + beta-Alanine <=> Pantothenate. ATP + (R)-Pantoate + beta-Alanine <=> AMP + Diphosphate + Pantothenate (R02473, EC 6.3.2.1). Catalysed by pantoate--beta-alanine ligase: panC (AADW22_07035).
O-Phospho-L-homoserine <=> L-Threonine. O-Phospho-L-homoserine + H2O <=> L-Threonine + Orthophosphate (R01466, EC 4.2.3.1). Catalysed by threonine synthase: thrC (AADW22_04805).
L-Glutamate + L-Cysteine => gamma-L-Glutamyl-L-cysteine. ATP + L-Glutamate + L-Cysteine <=> ADP + Orthophosphate + gamma-L-Glutamyl-L-cysteine (R00894, EC 6.3.2.2). Catalysed by glutamate---cysteine ligase: AADW22_13615.
trans,trans-Farnesyl diphosphate <=> di-trans,poly-cis-Undecaprenyl diphosphate. trans,trans-Farnesyl diphosphate + 8 Isopentenyl diphosphate <=> di-trans,poly-cis-Undecaprenyl diphosphate + 8 Diphosphate (R06447, EC 2.5.1.31). Catalysed by undecaprenyl diphosphate synthase: uppS (AADW22_09395).
Acyl-carrier protein + Malonyl-CoA <=> Malonyl-[acyl-carrier protein]. Malonyl-CoA + Acyl-carrier protein <=> CoA + Malonyl-[acyl-carrier protein] (R01626, EC 2.3.1.39). Catalysed by [acyl-carrier-protein] S-malonyltransferase: fabD (AADW22_07800).
Acetyl-CoA <=> Malonyl-CoA. ATP + Acetyl-CoA + HCO3- <=> ADP + Orthophosphate + Malonyl-CoA (R00742, EC 6.4.1.2). Catalysed by acetyl-CoA carboxylase, biotin carboxylase subunit: accC (AADW22_07675); acetyl-CoA carboxylase carboxyl transferase subunit beta: accD (AADW22_01000); acetyl-CoA carboxylase biotin carboxyl carrier protein: accB (AADW22_07680).
Acetaldehyde <=> Acetate. Acetaldehyde + NAD+ + H2O <=> Acetate + NADH + H+ (R00710, EC 1.2.1.3). Catalysed by aldehyde dehydrogenase (NAD+): AADW22_00605.
Acetate <=> Acetyl-CoA. ATP + Acetate + CoA <=> AMP + Diphosphate + Acetyl-CoA (R00235, EC 6.2.1.1). Catalysed by acetyl-CoA synthetase: AADW22_11390.
Propanoyl-CoA + Acetyl-CoA <=> 2-Methylacetoacetyl-CoA. Propanoyl-CoA + Acetyl-CoA <=> CoA + 2-Methylacetoacetyl-CoA (R00927, EC 2.3.1.16). Catalysed by acetyl-CoA acyltransferase: AADW22_16505, AADW22_18345.
Malonyl-CoA <=> Dodecanoyl-[acyl-carrier protein]. Malonyl-CoA + Acetyl-CoA <=> Dodecanoyl-[acyl-carrier protein] (R11671). Catalysed by [acyl-carrier-protein] S-malonyltransferase: fabD.
Pyruvate <=> Phosphoenolpyruvate. ATP + Pyruvate <=> ADP + Phosphoenolpyruvate (R00200, EC 2.7.1.40). Catalysed by pyruvate kinase: pyk (AADW22_03490).
Pyruvate <=> Acetyl-CoA. Pyruvate + CoA + NAD+ <=> Acetyl-CoA + CO2 + NADH + H+ (R00209, EC 1.2.1.104). Catalysed by pyruvate dehydrogenase E1 component subunit alpha: pdhA (AADW22_07925); pyruvate dehydrogenase E1 component subunit beta: AADW22_07920; pyruvate dehydrogenase E2 component (dihydrolipoyllysine-residue acetyltransferase): AADW22_07915.
Sinapyl alcohol <=> Syringyl lignin (R03919, EC 1.11.1.21). Catalysed by catalase-peroxidase: katG (AADW22_06135).
Coniferyl alcohol <=> Guaiacyl lignin (R02596, EC 1.11.1.21). Catalysed by catalase-peroxidase: katG.
4-Coumaryl alcohol <=> p-Hydroxyphenyl lignin (R04007, EC 1.11.1.21). Catalysed by catalase-peroxidase: katG.
Dimethylallyl diphosphate <=> tRNA containing 6-isopentenyladenosine. Dimethylallyl diphosphate + tRNA adenine <=> Diphosphate + tRNA containing 6-isopentenyladenosine (R01122, EC 2.5.1.75). Catalysed by tRNA dimethylallyltransferase: miaA (AADW22_09380).
Dimethylallyl diphosphate <=> 1-Hydroxy-2-methyl-2-butenyl 4-diphosphate. Dimethylallyl diphosphate + 2 Oxidized ferredoxin + H2O <=> 1-Hydroxy-2-methyl-2-butenyl 4-diphosphate + 2 Reduced ferredoxin + 2 H+ (R08210, EC 1.17.7.4). Catalysed by 4-hydroxy-3-methylbut-2-en-1-yl diphosphate reductase: ispH.
2-Oxoglutarate <=> Succinyl-CoA. 2-Oxoglutarate + CoA + NAD+ <=> Succinyl-CoA + CO2 + NADH + H+ (R08549, EC 1.2.1.105). Catalysed by 2-oxoglutarate dehydrogenase E2 component (dihydrolipoamide succinyltransferase): odhB (AADW22_04215).
L-Glutamate <=> 2-Oxoglutarate. 2 L-Glutamate + NADP+ <=> L-Glutamine + 2-Oxoglutarate + NADPH + H+ (R00114, EC 1.4.1.13). Catalysed by glutamate synthase (NADPH) large chain: gltB (AADW22_02380).
L-Glutamate <=> L-Glutamyl 5-phosphate. ATP + L-Glutamate <=> ADP + L-Glutamyl 5-phosphate (R00239, EC 2.7.2.11). Catalysed by glutamate 5-kinase: proB (AADW22_09955), proB (AADW22_12650).
N-Acetyl-L-glutamate <=> N-Acetyl-L-glutamate 5-phosphate. ATP + N-Acetyl-L-glutamate <=> ADP + N-Acetyl-L-glutamate 5-phosphate (R02649, EC 2.7.2.8). Catalysed by acetylglutamate kinase: argB (AADW22_13835).
Uroporphyrinogen I <=> Coproporphyrinogen I. Uroporphyrinogen I <=> Coproporphyrinogen I + 4 CO2 (R04972, EC 4.1.1.37). Catalysed by uroporphyrinogen decarboxylase: hemE.
Heme <=> Heme O. Heme + H2O + trans,trans-Farnesyl diphosphate <=> Heme O + Diphosphate (R07411, EC 2.5.1.141). Catalysed by heme o synthase: cyoE (AADW22_04780).
Heme O <=> Heme A. Heme O + H2O + 2 Acceptor <=> Heme A + 2 Reduced acceptor (R07412, EC 1.17.99.9). Catalysed by heme a synthase: ctaA (AADW22_10565).
3-Phospho-D-glycerate <=> 3-Phospho-D-glyceroyl phosphate. ATP + 3-Phospho-D-glycerate <=> ADP + 3-Phospho-D-glyceroyl phosphate (R01512, EC 2.7.2.3). Catalysed by phosphoglycerate kinase: AADW22_07935.
L-Serine <=> O-Phospho-L-serine. O-Phospho-L-serine + H2O <=> L-Serine + Orthophosphate (R00582, EC 3.1.3.3). Catalysed by phosphoserine phosphatase: serB (AADW22_01305).
L-Cystathionine <=> L-Homocysteine. L-Cystathionine + H2O <=> L-Homocysteine + Ammonia + Pyruvate (R01286, EC 4.4.1.13). Catalysed by cysteine-S-conjugate beta-lyase: AADW22_14365.
2-(2'-Methylthio)ethylmalic acid <=> 3-(2'-Methylthio)ethylmalic acid (R08620, EC 4.2.1.170). Catalysed by 3-isopropylmalate/(R)-2-methylmalate dehydratase large subunit: leuC.
D-Glycerate <=> 2-Phospho-D-glycerate. D-Glycerate + ATP <=> 2-Phospho-D-glycerate + ADP (R08572, EC 2.7.1.165). Catalysed by glycerate 2-kinase: AADW22_16515.
2-Phospho-D-glycerate <=> Phosphoenolpyruvate. 2-Phospho-D-glycerate <=> Phosphoenolpyruvate + H2O (R00658, EC 4.2.1.11). Catalysed by enolase 1/2/3: eno (AADW22_10660).
2-Phospho-D-glycerate <=> 3-Phospho-D-glycerate (R01518, EC 5.4.2.12). Catalysed by 2,3-bisphosphoglycerate-independent phosphoglycerate mutase: gpmI (AADW22_01055).
Ammonia <=> L-Glutamine. L-Glutamine + H2O <=> L-Glutamate + Ammonia (R00256, EC 3.5.1.2, 6.3.5.5). Catalysed by carbamoyl-phosphate synthase large subunit: carB; carbamoyl-phosphate synthase small subunit: carA; phosphoribosylformylglycinamidine synthase subunit PurQ / glutaminase: purQ (AADW22_10395).
L-Proline <=> (S)-1-Pyrroline-5-carboxylate. L-Proline + NAD+ <=> (S)-1-Pyrroline-5-carboxylate + NADH + H+ (R01248, EC 1.5.1.2). Catalysed by pyrroline-5-carboxylate reductase: proC (AADW22_13145).
L-Proline <=> (S)-1-Pyrroline-5-carboxylate. L-Proline + NADP+ <=> (S)-1-Pyrroline-5-carboxylate + NADPH + H+ (R01251, EC 1.5.1.2). Catalysed by pyrroline-5-carboxylate reductase: proC.
L-Proline <=> (S)-1-Pyrroline-5-carboxylate. L-Proline + Quinone <=> (S)-1-Pyrroline-5-carboxylate + Hydroquinone (R01253, EC 1.5.5.2). Catalysed by RHH-type transcriptional regulator, proline utilization regulon repressor / proline dehydrogenase / delta 1-pyrroline-5-carboxylate dehydrogenase: putA (AADW22_12520).
ATP + Glycerol <=> ADP + sn-Glycerol 3-phosphate (R00847, EC 2.7.1.30). Catalysed by glycerol kinase: glpK (AADW22_07225).
Links D-Glyceraldehyde and D-Glycerate. D-Glyceraldehyde + NAD+ + H2O <=> D-Glycerate + NADH + H+ (R01752, EC 1.2.1.3). Catalysed by aldehyde dehydrogenase (NAD+): AADW22_00605.
CDP-diacylglycerol <=> Phosphatidylserine. CDP-diacylglycerol + L-Serine <=> CMP + Phosphatidylserine (R01800, EC 2.7.8.8). Catalysed by CDP-diacylglycerol---serine O-phosphatidyltransferase: pssA (AADW22_03220).
ADP <=> ATP. ATP + NDP <=> ADP + Nucleoside triphosphate (R00331, EC 2.7.4.6). Catalysed by nucleoside-diphosphate kinase: ndk (AADW22_09835).
N-Acetyl-L-glutamate 5-semialdehyde <=> N-Acetyl-L-glutamate 5-phosphate. N-Acetyl-L-glutamate 5-semialdehyde + Orthophosphate + NADP+ <=> N-Acetyl-L-glutamate 5-phosphate + NADPH + H+ (R03443, EC 1.2.1.38). Catalysed by N-acetyl-gamma-glutamyl-phosphate reductase: argC (AADW22_11045).
sn-Glycerol 3-phosphate <=> Glycerone phosphate. sn-Glycerol 3-phosphate + FAD <=> Glycerone phosphate + FADH2 (R00848, EC 1.1.5.3). Catalysed by glycerol-3-phosphate dehydrogenase: glpD (AADW22_07190).
sn-Glycerol 3-phosphate <=> 1-Acyl-sn-glycerol 3-phosphate. Acyl phosphate + sn-Glycerol 3-phosphate <=> 1-Acyl-sn-glycerol 3-phosphate + Orthophosphate (R12241, EC 2.3.1.275). Catalysed by acyl phosphate:glycerol-3-phosphate acyltransferase: plsY (AADW22_13605).
D-Ribulose 5-phosphate <=> D-Xylulose 5-phosphate (R01529, EC 5.1.3.1). Catalysed by ribulose-phosphate 3-epimerase: rpe (AADW22_05250).
2-Polyprenyl-6-methoxy-1,4-benzoquinone <=> 2-Polyprenyl-3-methyl-6-methoxy-1,4-benzoquinone. 2-Polyprenyl-6-methoxy-1,4-benzoquinone + S-Adenosyl-L-methionine <=> 2-Polyprenyl-3-methyl-6-methoxy-1,4-benzoquinone + S-Adenosyl-L-homocysteine (R08774). Catalysed by demethylmenaquinone methyltransferase / 2-methoxy-6-polyprenyl-1,4-benzoquinol methylase: ubiE.
D-Glyceraldehyde 3-phosphate <=> Glycerone phosphate (R01015, EC 5.3.1.1). Catalysed by triosephosphate isomerase (TIM): tpiA (AADW22_08205).
D-Glyceraldehyde 3-phosphate <=> 3-Phospho-D-glyceroyl phosphate. D-Glyceraldehyde 3-phosphate + Orthophosphate + NAD+ <=> 3-Phospho-D-glyceroyl phosphate + NADH + H+ (R01061, EC 1.2.1.12). Catalysed by glyceraldehyde 3-phosphate dehydrogenase (phosphorylating): gap (AADW22_08040), gap (AADW22_08050).
D-Glyceraldehyde 3-phosphate + D-Fructose 6-phosphate <=> D-Erythrose 4-phosphate + D-Xylulose 5-phosphate. D-Fructose 6-phosphate + D-Glyceraldehyde 3-phosphate <=> D-Erythrose 4-phosphate + D-Xylulose 5-phosphate (R01067, EC 2.2.1.1). Catalysed by transketolase: tkt (AADW22_08065).
D-Glyceraldehyde 3-phosphate + Sedoheptulose 7-phosphate <=> D-Xylulose 5-phosphate + D-Ribose 5-phosphate. Sedoheptulose 7-phosphate + D-Glyceraldehyde 3-phosphate <=> D-Ribose 5-phosphate + D-Xylulose 5-phosphate (R01641, EC 2.2.1.1). Catalysed by transketolase: tkt.
D-Ribose 5-phosphate <=> D-Ribulose 5-phosphate (R01056, EC 5.3.1.6). Catalysed by ribose 5-phosphate isomerase A: rpiA (AADW22_07120).
D-Glyceraldehyde 3-phosphate + Sedoheptulose 7-phosphate <=> D-Erythrose 4-phosphate + D-Fructose 6-phosphate. Sedoheptulose 7-phosphate + D-Glyceraldehyde 3-phosphate <=> D-Erythrose 4-phosphate + D-Fructose 6-phosphate (R08575, EC 2.2.1.2). Catalysed by transaldolase: fsa (AADW22_04555).
2-Oxoadipate <=> Glutaryl-CoA. 2-Oxoadipate + CoA + NAD+ <=> Glutaryl-CoA + CO2 + NADH + H+ (R01933, EC 1.2.1.-). Catalysed by 2-oxoglutarate dehydrogenase E2 component (dihydrolipoamide succinyltransferase): odhB.
Indole <=> L-Tryptophan. L-Serine + Indole <=> L-Tryptophan + H2O (R00674, EC 4.2.1.20). Catalysed by tryptophan synthase alpha chain: trpA.
L-Arginine <=> Urea + L-Ornithine. L-Arginine + H2O <=> L-Ornithine + Urea (R00551, EC 3.5.3.1). Catalysed by arginase: rocF (AADW22_09235).
Agmatine <=> Putrescine. Agmatine + H2O <=> Putrescine + Urea (R01157, EC 3.5.3.11). Catalysed by agmatinase: speB (AADW22_09750).
Propanoyl-CoA <=> (S)-Methylmalonyl-CoA. ATP + Propanoyl-CoA + HCO3- <=> ADP + Orthophosphate + (S)-Methylmalonyl-CoA (R01859, EC 6.4.1.3). Catalysed by propionyl-CoA carboxylase beta subunit: AADW22_06510.
Isocitrate <=> Oxalosuccinate. Isocitrate + NADP+ <=> Oxalosuccinate + NADPH + H+ (R01899, EC 1.1.1.42). Catalysed by isocitrate dehydrogenase: AADW22_08510.
Oxalosuccinate <=> 2-Oxoglutarate. Oxalosuccinate <=> 2-Oxoglutarate + CO2 (R00268, EC 1.1.1.42). Catalysed by isocitrate dehydrogenase: AADW22_08510.
(S)-Malate <=> Fumarate. (S)-Malate <=> Fumarate + H2O (R01082, EC 4.2.1.2). Catalysed by fumarate hydratase, class II: fumC (AADW22_10330).
D-Glucose 1-phosphate <=> alpha-D-Glucose 6-phosphate (R00959, EC 5.4.2.2). Catalysed by phosphomannomutase / phosphoglucomutase: AADW22_14665.
alpha-D-Glucose 6-phosphate <=> beta-D-Glucose 6-phosphate (R02739, EC 5.3.1.9). Catalysed by glucose-6-phosphate isomerase: pgi (AADW22_10525).
beta-D-Glucose 6-phosphate <=> D-Glucono-1,5-lactone 6-phosphate. beta-D-Glucose 6-phosphate + NADP+ <=> D-Glucono-1,5-lactone 6-phosphate + NADPH + H+ (R02736, EC 1.1.1.363, 1.1.1.49). Catalysed by glucose-6-phosphate 1-dehydrogenase: zwf (AADW22_10535).
D-Glucono-1,5-lactone 6-phosphate <=> 6-Phospho-D-gluconate. D-Glucono-1,5-lactone 6-phosphate + H2O <=> 6-Phospho-D-gluconate (R02035, EC 3.1.1.31). Catalysed by 6-phosphogluconolactonase: pgl (AADW22_10530).
6-Phospho-D-gluconate <=> D-Ribulose 5-phosphate. 6-Phospho-D-gluconate + NADP+ <=> D-Ribulose 5-phosphate + CO2 + NADPH + H+ (R01528, EC 1.1.1.44). Catalysed by 6-phosphogluconate dehydrogenase: gndA (AADW22_04855).
6-Phospho-D-gluconate <=> D-Ribulose 5-phosphate. 6-Phospho-D-gluconate + NAD+ <=> D-Ribulose 5-phosphate + CO2 + NADH + H+ (R10221, EC 1.1.1.343). Catalysed by 6-phosphogluconate dehydrogenase: gndA.
beta-D-Glucose 6-phosphate <=> D-Glucono-1,5-lactone 6-phosphate. beta-D-Glucose 6-phosphate + NAD+ <=> D-Glucono-1,5-lactone 6-phosphate + NADH + H+ (R10907, EC 1.1.1.363). Catalysed by glucose-6-phosphate 1-dehydrogenase: zwf.
alpha-D-Glucose 6-phosphate <=> beta-D-Fructose 6-phosphate (R02740, EC 5.3.1.9). Catalysed by glucose-6-phosphate isomerase: pgi.
alpha-D-Glucose 6-phosphate <=> D-Fructose 6-phosphate (R13199, EC 5.3.1.9). Catalysed by glucose-6-phosphate isomerase: pgi.
D-Glucose 1-phosphate <=> D-Glucose 6-phosphate (R08639, EC 5.4.2.2). Catalysed by phosphomannomutase / phosphoglucomutase: AADW22_14665.
D-Glucose 6-phosphate <=> D-Fructose 6-phosphate (R00771, EC 5.3.1.9). Catalysed by glucose-6-phosphate isomerase: pgi.
L-Homoserine <=> O-Succinyl-L-homoserine. Succinyl-CoA + L-Homoserine <=> CoA + O-Succinyl-L-homoserine (R01777, EC 2.3.1.46). Catalysed by homoserine O-succinyltransferase/O-acetyltransferase: metA (AADW22_09550).
Succinate <=> Succinyl-CoA. ATP + Succinate + CoA <=> ADP + Orthophosphate + Succinyl-CoA (R00405, EC 6.2.1.5). Catalysed by succinyl-CoA synthetase alpha subunit: sucD (AADW22_04225); succinyl-CoA synthetase beta subunit: sucC (AADW22_04240).
Succinate <=> Fumarate. Quinone + Succinate <=> Hydroquinone + Fumarate (R02164, EC 1.3.5.1). Catalysed by succinate dehydrogenase flavoprotein subunit: sdhA (AADW22_04290); succinate dehydrogenase cytochrome b subunit: sdhC (AADW22_04280); succinate dehydrogenase membrane anchor subunit: sdhD (AADW22_04285).
Fe-coproporphyrin III <=> Coproporphyrin III. Fe-coproporphyrin III + 2 H+ <=> Coproporphyrin III + Fe2+ (R11329, EC 4.99.1.9). Catalysed by protoporphyrin/coproporphyrin ferrochelatase: hemH.
Aminofructose 6-phosphate <=> Iminoerythrose 4-phosphate. Aminofructose 6-phosphate + D-Ribose 5-phosphate <=> Iminoerythrose 4-phosphate + Sedoheptulose 7-phosphate (R06590, EC 2.2.1.1). Catalysed by transketolase: tkt.
IMP <=> 1-(5'-Phosphoribosyl)-5-formamido-4-imidazolecarboxamide. IMP + H2O <=> 1-(5'-Phosphoribosyl)-5-formamido-4-imidazolecarboxamide (R01127, EC 3.5.4.10). Catalysed by phosphoribosylaminoimidazolecarboxamide formyltransferase / IMP cyclohydrolase: purH (AADW22_00430).
IMP <=> Xanthosine 5'-phosphate. IMP + NAD+ + H2O <=> Xanthosine 5'-phosphate + NADH + H+ (R01130, EC 1.1.1.205). Catalysed by IMP dehydrogenase: guaB (AADW22_08455).
Xanthosine 5'-phosphate <=> Xanthine. Xanthosine 5'-phosphate + Diphosphate <=> Xanthine + 5-Phospho-alpha-D-ribose 1-diphosphate (R02142, EC 2.4.2.22, 2.4.2.8). Catalysed by hypoxanthine phosphoribosyltransferase: hpt (AADW22_09600); xanthine phosphoribosyltransferase: gpt (AADW22_10930).
Xanthosine 5'-phosphate <=> Xanthosine. Xanthosine 5'-phosphate + H2O <=> Xanthosine + Orthophosphate (R02719, EC 3.1.3.5). Catalysed by 5'/3'-nucleotidase: surE (AADW22_11155).
Xanthosine <=> Xanthine. Xanthosine + Orthophosphate <=> Xanthine + alpha-D-Ribose 1-phosphate (R02297, EC 2.4.2.1). Catalysed by purine-nucleoside phosphorylase: deoD (AADW22_04320).
L-Asparagine <=> L-Aspartate. ATP + L-Aspartate + L-Glutamine + H2O <=> AMP + Diphosphate + L-Asparagine + L-Glutamate (R00578, EC 6.3.5.4). Catalysed by asparagine synthase (glutamine-hydrolysing): asnB (AADW22_18990).
N-Acetylornithine <=> L-Ornithine. N-Acetylornithine + H2O <=> Acetate + L-Ornithine (R00669, EC 3.5.1.16). Catalysed by acetylornithine deacetylase: argE (AADW22_11475).
Ethanol <=> Acetaldehyde. Ethanol + NAD+ <=> Acetaldehyde + NADH + H+ (R00754, EC 1.1.1.1). Catalysed by alcohol dehydrogenase: AADW22_15040.
5-Phosphoribosylamine <=> 5-Phospho-alpha-D-ribose 1-diphosphate. 5-Phosphoribosylamine + Diphosphate + L-Glutamate <=> L-Glutamine + 5-Phospho-alpha-D-ribose 1-diphosphate + H2O (R01072, EC 2.4.2.14). Catalysed by amidophosphoribosyltransferase: purF (AADW22_11140).
Butanoyl-CoA <=> Crotonoyl-CoA. Butanoyl-CoA + FAD <=> FADH2 + Crotonoyl-CoA (R01175, EC 1.3.8.7). Catalysed by acyl-CoA dehydrogenase: AADW22_14925.
Phenyllactate <=> Phenylpyruvate. Phenyllactate + NAD+ <=> Phenylpyruvate + NADH + H+ (R01370, EC 1.1.1.237). Catalysed by hydroxycarboxylate dehydrogenase B: AADW22_04970.
Phenyllactate <=> Phenylpyruvate. Phenyllactate + NADP+ <=> Phenylpyruvate + NADPH + H+ (R01371, EC 1.1.1.237). Catalysed by hydroxycarboxylate dehydrogenase B: AADW22_04970.
Apo-[acyl-carrier protein] <=> Acyl-carrier protein. CoA + Apo-[acyl-carrier protein] <=> Adenosine 3',5'-bisphosphate + Acyl-carrier protein (R01625, EC 2.7.8.7). Catalysed by holo-[acyl-carrier protein] synthase: acpS (AADW22_14285).
(S)-2-Methylbutanoyl-CoA <=> 2-Methylbut-2-enoyl-CoA. (S)-2-Methylbutanoyl-CoA + Acceptor <=> 2-Methylbut-2-enoyl-CoA + Reduced acceptor (R03172, EC 1.3.8.7). Catalysed by acyl-CoA dehydrogenase: AADW22_14925.
(R)-3-(4-Hydroxyphenyl)lactate <=> 3-(4-Hydroxyphenyl)pyruvate. (R)-3-(4-Hydroxyphenyl)lactate + NAD+ <=> 3-(4-Hydroxyphenyl)pyruvate + NADH + H+ (R03337, EC 1.1.1.237). Catalysed by hydroxycarboxylate dehydrogenase B: AADW22_04970.
(R)-3-(4-Hydroxyphenyl)lactate <=> 3-(4-Hydroxyphenyl)pyruvate. (R)-3-(4-Hydroxyphenyl)lactate + NADP+ <=> 3-(4-Hydroxyphenyl)pyruvate + NADPH + H+ (R03339, EC 1.1.1.237). Catalysed by hydroxycarboxylate dehydrogenase B: AADW22_04970.
5-Phosphoribosylamine <=> 5'-Phosphoribosylglycinamide. ATP + 5-Phosphoribosylamine + Glycine <=> ADP + Orthophosphate + 5'-Phosphoribosylglycinamide (R04144, EC 6.3.4.13). Catalysed by phosphoribosylamine---glycine ligase: purD (AADW22_11990).
5'-Phosphoribosylglycinamide <=> 5'-Phosphoribosyl-N-formylglycinamide. 10-Formyltetrahydrofolate + 5'-Phosphoribosylglycinamide <=> Tetrahydrofolate + 5'-Phosphoribosyl-N-formylglycinamide (R04325, EC 2.1.2.2). Catalysed by phosphoribosylglycinamide formyltransferase 1: purN (AADW22_10445).
5'-Phosphoribosyl-N-formylglycinamide <=> 2-(Formamido)-N1-(5'-phosphoribosyl)acetamidine. ATP + 5'-Phosphoribosyl-N-formylglycinamide + L-Glutamine + H2O <=> ADP + Orthophosphate + 2-(Formamido)-N1-(5'-phosphoribosyl)acetamidine + L-Glutamate (R04463, EC 6.3.5.3). Catalysed by phosphoribosylformylglycinamidine synthase subunit PurS: purS (AADW22_10400); phosphoribosylformylglycinamidine synthase subunit PurQ / glutaminase: purQ; phosphoribosylformylglycinamidine synthase subunit PurL: purL (AADW22_11070).
2-(Formamido)-N1-(5'-phosphoribosyl)acetamidine <=> Aminoimidazole ribotide. ATP + 2-(Formamido)-N1-(5'-phosphoribosyl)acetamidine <=> ADP + Orthophosphate + Aminoimidazole ribotide (R04208, EC 6.3.3.1). Catalysed by phosphoribosylformylglycinamidine cyclo-ligase: purM (AADW22_10450).
5-Carboxyamino-1-(5-phospho-D-ribosyl)imidazole <=> 1-(5-Phospho-D-ribosyl)-5-amino-4-imidazolecarboxylate (R07405, EC 5.4.99.18). Catalysed by 5-(carboxyamino)imidazole ribonucleotide mutase: purE (AADW22_13215).
1-(5'-Phosphoribosyl)-5-amino-4-(N-succinocarboxamide)-imidazole <=> 1-(5'-Phosphoribosyl)-5-amino-4-imidazolecarboxamide. 1-(5'-Phosphoribosyl)-5-amino-4-(N-succinocarboxamide)-imidazole <=> Fumarate + 1-(5'-Phosphoribosyl)-5-amino-4-imidazolecarboxamide (R04559, EC 4.3.2.2). Catalysed by adenylosuccinate lyase: purB (AADW22_12085).
1-(5'-Phosphoribosyl)-5-amino-4-imidazolecarboxamide <=> 1-(5'-Phosphoribosyl)-5-formamido-4-imidazolecarboxamide. 10-Formyltetrahydrofolate + 1-(5'-Phosphoribosyl)-5-amino-4-imidazolecarboxamide <=> Tetrahydrofolate + 1-(5'-Phosphoribosyl)-5-formamido-4-imidazolecarboxamide (R04560, EC 2.1.2.3). Catalysed by phosphoribosylaminoimidazolecarboxamide formyltransferase / IMP cyclohydrolase: purH.
2-Octaprenyl-6-methoxy-1,4-benzoquinone <=> 2-Octaprenyl-3-methyl-6-methoxy-1,4-benzoquinone. 2-Octaprenyl-6-methoxy-1,4-benzoquinone + S-Adenosyl-L-methionine <=> 2-Octaprenyl-3-methyl-6-methoxy-1,4-benzoquinone + S-Adenosyl-L-homocysteine (R04990). Catalysed by demethylmenaquinone methyltransferase / 2-methoxy-6-polyprenyl-1,4-benzoquinol methylase: ubiE.
2-Octaprenyl-3-methyl-5-hydroxy-6-methoxy-1,4-benzoquinone <=> Ubiquinone-8. 2-Octaprenyl-3-methyl-5-hydroxy-6-methoxy-1,4-benzoquinone + S-Adenosyl-L-methionine <=> Ubiquinone-8 + S-Adenosyl-L-homocysteine (R05614, EC 2.1.1.64). Catalysed by 2-polyprenyl-6-hydroxyphenyl methylase / 3-demethylubiquinone-9 3-methyltransferase: ubiG.
UDP-glucose <=> D-Glucose 1-phosphate. UTP + D-Glucose 1-phosphate <=> Diphosphate + UDP-glucose (R00289, EC 2.7.7.9). Catalysed by UTP--glucose-1-phosphate uridylyltransferase: galU (AADW22_01410).
UDP-glucose <=> Sucrose 6'-phosphate. UDP-glucose + D-Fructose 6-phosphate <=> UDP + Sucrose 6'-phosphate (R00766, EC 2.4.1.14). Catalysed by sucrose-phosphate synthase: AADW22_18005.

## Other genes on the map
plsX (AADW22_10705): phosphate acyltransferase [K03621; EC 2.3.1.274]

Name of this pathway: Biosynthesis of secondary metabolites - Sulfitobacter sp. PM12
KEGG pathway sulp01110

## Modules complete in this genome
Valine/isoleucine biosynthesis, pyruvate => valine / 2-oxobutanoate => isoleucine (M00019)
Cysteine biosynthesis, serine => cysteine (M00021)
Shikimate pathway, phosphoenolpyruvate + erythrose-4P => chorismate (M00022)
Tryptophan biosynthesis, chorismate => tryptophan (M00023)
C5 isoprenoid biosynthesis, non-mevalonate pathway (M00096)
Leucine biosynthesis, 2-oxoisovalerate => 2-oxoisocaproate (M00432)
dTDP-L-Rha biosynthesis, Glc-1P => dTDP-L-Rha (M00793)
